# Tryptophan metabolism - Klebsiella michiganensis KCTC 1686
KEGG pathway kox00380
Organism: Klebsiella michiganensis KCTC 1686 (Prokaryotes > Bacteria > Enterobacteria > Klebsiella)
Derived from the reference map by orthology, which does not show that the pathway is active here.
Class: Metabolism > Amino acid metabolism

Reactions:
  L-Tryptophan => Indole. L-Tryptophan + H2O <=> Indole + Pyruvate + Ammonia (R00673, EC 4.1.99.1). Catalysed by tryptophanase: tnaA (KOX_09730).
  3-Hydroxyanthranilate => Cinnavalininate. 2 3-Hydroxyanthranilate + 4 Oxygen <=> Cinnavalininate + 2 Superoxide + 2 Hydrogen peroxide + 2 H+ (R02670, EC 1.11.1.21, 1.11.1.6). Catalysed by catalase: KOX_26215, katE (KOX_18225); catalase-peroxidase: KOX_20220.
  Indolepyruvate => Indole-3-acetaldehyde. Indolepyruvate <=> Indole-3-acetaldehyde + CO2 (R01974, EC 4.1.1.74). Catalysed by indolepyruvate decarboxylase: KOX_26745.
  (Indol-3-yl)acetamide => Indole-3-acetate. (Indol-3-yl)acetamide + H2O <=> Indole-3-acetate + Ammonia (R03096, EC 3.5.1.4). Catalysed by amidase: KOX_09850, KOX_13720, KOX_20510.
  3-Indoleacetonitrile => (Indol-3-yl)acetamide. (Indol-3-yl)acetamide <=> 3-Indoleacetonitrile + H2O (R04020, EC 4.2.1.84). Catalysed by nitrile hydratase subunit alpha: KOX_20505; nitrile hydratase subunit beta: KOX_20500.
  2-Oxoadipate => Glutaryl-CoA. 2-Oxoadipate + CoA + NAD+ <=> Glutaryl-CoA + CO2 + NADH + H+ (R01933, EC 1.2.1.-). Catalysed by dihydrolipoyl dehydrogenase: KOX_20455, KOX_11055; 2-oxoglutarate dehydrogenase E2 component (dihydrolipoamide succinyltransferase): KOX_14595.
  Crotonoyl-CoA => (S)-3-Hydroxybutanoyl-CoA. (S)-3-Hydroxybutanoyl-CoA <=> Crotonoyl-CoA + H2O (R03026, EC 4.2.1.17). Catalysed by enoyl-CoA hydratase: KOX_19445; 3-hydroxyacyl-CoA dehydrogenase / enoyl-CoA hydratase / 3-hydroxybutyryl-CoA epimerase: fadJ (KOX_26655); 3-hydroxyacyl-CoA dehydrogenase / enoyl-CoA hydratase / 3-hydroxybutyryl-CoA epimerase / enoyl-CoA isomerase: fadB (KOX_07835).
  (S)-3-Hydroxybutanoyl-CoA => Acetoacetyl-CoA. (S)-3-Hydroxybutanoyl-CoA + NAD+ <=> Acetoacetyl-CoA + NADH + H+ (R01975, EC 1.1.1.35). Catalysed by 3-hydroxyacyl-CoA dehydrogenase / enoyl-CoA hydratase / 3-hydroxybutyryl-CoA epimerase: fadJ; 3-hydroxyacyl-CoA dehydrogenase / enoyl-CoA hydratase / 3-hydroxybutyryl-CoA epimerase / enoyl-CoA isomerase: fadB.
  Acetoacetyl-CoA => Acetyl-CoA. 2 Acetyl-CoA <=> CoA + Acetoacetyl-CoA (R00238, EC 2.3.1.9). Catalysed by acetyl-CoA C-acetyltransferase: KOX_01800, KOX_02110, KOX_02020.
